Pseudomonas_E_sp_S8_bc07_testmultiplegenomes (TheMEMOLab/SalmonMicrobialGenomeAtlas_SMGA): Reactions with no subsystem
Organism: an organism or community that the file does not name
26 reactions and 66 genes.

1. arsenate reductase, EC 1.20.4.1
   arsenate + 2 Reduced glutathione -> arsenite + Oxidized glutathione + H2O  (cytosol)
   Genes: Pseudomonas_E_sp._S8_bc07__testmultiplegenomes.RAST.CDS.6360

2. ATP synthase (four protons for one ATP), EC 3.6.3.14
   ADP [cytosol] + 4 H+ [extracellular space] + phosphate [cytosol] <-> ATP [cytosol] + H2O [cytosol] + 3 H+ [cytosol]
   Genes: Pseudomonas_E_sp._S8_bc07__testmultiplegenomes.RAST.CDS.4478 or Pseudomonas_E_sp._S8_bc07__testmultiplegenomes.RAST.CDS.4477 or (Pseudomonas_E_sp._S8_bc07__testmultiplegenomes.RAST.CDS.4475 and Pseudomonas_E_sp._S8_bc07__testmultiplegenomes.RAST.CDS.4481 and Pseudomonas_E_sp._S8_bc07__testmultiplegenomes.RAST.CDS.4480 and Pseudomonas_E_sp._S8_bc07__testmultiplegenomes.RAST.CDS.4483 and Pseudomonas_E_sp._S8_bc07__testmultiplegenomes.RAST.CDS.4479 and Pseudomonas_E_sp._S8_bc07__testmultiplegenomes.RAST.CDS.4482) or Pseudomonas_E_sp._S8_bc07__testmultiplegenomes.RAST.CDS.4476

3. cytochrome-c oxidase (2 protons)
   2 Ferrocytochrome C + 2 H+ + 0.5 O2 -> 2 Ferricytochrome c + H2O  (cytosol)
   Genes: Pseudomonas_E_sp._S8_bc07__testmultiplegenomes.RAST.CDS.4360 or (Pseudomonas_E_sp._S8_bc07__testmultiplegenomes.RAST.CDS.4364 or Pseudomonas_E_sp._S8_bc07__testmultiplegenomes.RAST.CDS.4365) or Pseudomonas_E_sp._S8_bc07__testmultiplegenomes.RAST.CDS.4361

4. cytochrome-c oxidase (H+/e- = 2), EC 1.9.3.1
   2 Ferrocytochrome C [cytosol] + 6 H+ [cytosol] + 0.5 O2 [cytosol] -> 2 Ferricytochrome c [cytosol] + H2O [cytosol] + 4 H+ [extracellular space]
   Genes: Pseudomonas_E_sp._S8_bc07__testmultiplegenomes.RAST.CDS.4361 and Pseudomonas_E_sp._S8_bc07__testmultiplegenomes.RAST.CDS.4360 and (Pseudomonas_E_sp._S8_bc07__testmultiplegenomes.RAST.CDS.4365 or Pseudomonas_E_sp._S8_bc07__testmultiplegenomes.RAST.CDS.4364)

5. cytochrome oxidase bd (ubiquinol-8: 2 protons)
   2 H+ [cytosol] + 0.5 O2 [cytosol] + Ubiquinol-8 [cytosol] -> H2O [cytosol] + 2 H+ [extracellular space] + Ubiquinone-8 [cytosol]
   Genes: (Pseudomonas_E_sp._S8_bc07__testmultiplegenomes.RAST.CDS.5733 or Pseudomonas_E_sp._S8_bc07__testmultiplegenomes.RAST.CDS.5734) or (Pseudomonas_E_sp._S8_bc07__testmultiplegenomes.RAST.CDS.5683 and Pseudomonas_E_sp._S8_bc07__testmultiplegenomes.RAST.CDS.5682) or Pseudomonas_E_sp._S8_bc07__testmultiplegenomes.RAST.CDS.5732 or Pseudomonas_E_sp._S8_bc07__testmultiplegenomes.RAST.CDS.5735 or ((Pseudomonas_E_sp._S8_bc07__testmultiplegenomes.RAST.CDS.1589 or Pseudomonas_E_sp._S8_bc07__testmultiplegenomes.RAST.CDS.5451) and (Pseudomonas_E_sp._S8_bc07__testmultiplegenomes.RAST.CDS.5452 or Pseudomonas_E_sp._S8_bc07__testmultiplegenomes.RAST.CDS.1588)) or Pseudomonas_E_sp._S8_bc07__testmultiplegenomes.RAST.CDS.5736 or Pseudomonas_E_sp._S8_bc07__testmultiplegenomes.RAST.CDS.2621

6. enterochelin synthase
   3 (2,3-Dihydroxybenzoyl)adenylate + 3 L-seryl-AMP -> 6 AMP + Enterochelin + 9 H+  (cytosol)
   Genes: Pseudomonas_E_sp._S8_bc07__testmultiplegenomes.RAST.CDS.6369

7. formate dehydrogenase (quinone-8: 2 protons), EC 1.2.2.1
   Formate [cytosol] + 3 H+ [cytosol] + Ubiquinone-8 [cytosol] -> CO2 [cytosol] + 2 H+ [extracellular space] + Ubiquinol-8 [cytosol]
   Genes: Pseudomonas_E_sp._S8_bc07__testmultiplegenomes.RAST.CDS.985 and Pseudomonas_E_sp._S8_bc07__testmultiplegenomes.RAST.CDS.983 and (Pseudomonas_E_sp._S8_bc07__testmultiplegenomes.RAST.CDS.979 or Pseudomonas_E_sp._S8_bc07__testmultiplegenomes.RAST.CDS.982 or Pseudomonas_E_sp._S8_bc07__testmultiplegenomes.RAST.CDS.981) and Pseudomonas_E_sp._S8_bc07__testmultiplegenomes.RAST.CDS.980 and Pseudomonas_E_sp._S8_bc07__testmultiplegenomes.RAST.CDS.984

8. FMNH2-dependent monooxygenase, EC 1.14.14.5
   Reduced FMN + Isethionic acid + O2 -> FMN + glycolaldehyde + H2O + H+ + Sulfite  (cytosol)
   Genes: Pseudomonas_E_sp._S8_bc07__testmultiplegenomes.RAST.CDS.4862 or Pseudomonas_E_sp._S8_bc07__testmultiplegenomes.RAST.CDS.2581

9. bio1
   0.00280616 10-Formyltetrahydrofolate + 0.00280616 2-Demethylmenaquinone 8 + 0.00280616 5-Methyltetrahydrofolate + 0.00280616 acyl carrier protein + 0.0250106 Peptidoglycan polymer (n subunits) + 0.00280616 Adenosylcobalamin + 0.427934 L-alanine + 0.00280616 S-Adenosyl-L-methionine + 0.246697 L-arginine + 0.200831 L-asparagine + 0.200831 L-aspartate + 40.1102 ATP + 0.00280616 Biotin + 0.00280616 calcium(2+) + 0.00280616 Chloride + 0.0311453 cardiolipin (tetraoctadecanoyl, n-C18:0) + 0.00280616 CoA + 0.00280616 Co2+ + 0.0250106 core oligosaccharide lipid A + 0.0841036 CTP + 0.00280616 Cu2+ + 0.0761465 L-cysteine + 0.0132319 dATP + 0.0188066 dCTP + 0.0188066 dGTP + DNA replication + 0.0132319 dTTP + 0.00280616 FAD + 0.00280616 Fe2+ + 0.00280616 Fe3+ + 0.00280616 FMN + 0.219088 L-glutamine + 0.219088 L-glutamate + 0.50987 Glycine + 0.00280616 Reduced glutathione + 0.135407 GTP + 35.5403 H2O + 0.0792636 L-histidine + 0.241799 L-isoleucine + 0.00280616 potassium + 0.375389 L-leucine + 0.285438 L-lysine + 0.127801 L-methionine + 0.00280616 magnesium + 0.00280616 Mn2+ + 0.00280616 Menaquinone 8 + 0.00280616 NAD+ + 0.00280616 NADP+ + 0.0311453 phosphatidylethanolamine (dioctadecanoyl, n-C18:0) + 0.0311453 Phosphatidylglycerol (dioctadecanoyl, n-C18:0) + 0.154519 L-phenylalanine + 0.00280616 Protoheme + 0.184355 L-proline + Protein biosynthesis + 0.00280616 Putrescine + 0.00280616 Pyridoxal 5-phosphate + 0.00280616 Ubiquinone-8 + 0.00280616 Riboflavin + RNA transcription + 0.179456 L-serine + 0.00280616 Siroheme + 0.00280616 sulfate + 0.00280616 Spermidine + 0.00280616 5,6,7,8-Tetrahydrofolate + 0.00280616 Thiamine diphosphate + 0.211073 L-threonine + 0.0472019 L-tryptophan + 0.120677 L-tyrosine + 0.00280616 UDP-N-acetyl-alpha-D-glucosamine(2-) + 0.0250106 Undecaprenyl diphosphate + 0.0908319 UTP + 0.352233 L-valine + 0.00280616 Zinc -> 0.0250106 Peptidoglycan polymer (n-1 subunits) + 40 ADP + 0.00280616 apoprotein + Produced biomass + 0.00280616 Cobinamide + 0.00280616 5,6-Dimethylbenzimidazole + 40 H+ + 39.9972 phosphate + 0.484595 Diphosphate  (cytosol)

10. FMNH2-dependent monooxygenase (methanesulfonate), EC 1.14.14.34, 1.14.14.5, 1.14.14.
   Reduced FMN + methanesulfonate + O2 -> formaldehyde + FMN + H2O + H+ + Sulfite  (cytosol)
   Genes: Pseudomonas_E_sp._S8_bc07__testmultiplegenomes.RAST.CDS.4862 or Pseudomonas_E_sp._S8_bc07__testmultiplegenomes.RAST.CDS.2581

11. FMNH2-dependent monooxygenase (ethanesulfonate)
   ethanesulfonate + Reduced FMN + O2 -> Acetaldehyde + FMN + H2O + H+ + Sulfite  (cytosol)
   Genes: Pseudomonas_E_sp._S8_bc07__testmultiplegenomes.RAST.CDS.2581 or Pseudomonas_E_sp._S8_bc07__testmultiplegenomes.RAST.CDS.4862

12. FMNH2-dependent monooxygenase (butanesulfonate), EC 1.14.14.5
   butanesulfonate + Reduced FMN + O2 -> Butanal + FMN + H2O + H+ + Sulfite  (cytosol)
   Genes: Pseudomonas_E_sp._S8_bc07__testmultiplegenomes.RAST.CDS.4862 or Pseudomonas_E_sp._S8_bc07__testmultiplegenomes.RAST.CDS.2581

13. FMNH2-dependent monooxygenase (sulfoacetate)
   Reduced FMN + O2 + sulfoacetate -> FMN + glyoxylate + H2O + H+ + Sulfite  (cytosol)
   Genes: Pseudomonas_E_sp._S8_bc07__testmultiplegenomes.RAST.CDS.4862 or Pseudomonas_E_sp._S8_bc07__testmultiplegenomes.RAST.CDS.2581

14. ferredoxin oxidoreductase
   Reduced ferredoxin + NADP+ <-> Oxidized ferredoxin + H+ + NADPH  (cytosol)
   Genes: Pseudomonas_E_sp._S8_bc07__testmultiplegenomes.RAST.CDS.3127 or Pseudomonas_E_sp._S8_bc07__testmultiplegenomes.RAST.CDS.3128 or Pseudomonas_E_sp._S8_bc07__testmultiplegenomes.RAST.CDS.5457

15. hydrogenase (ubiquinone-8: 2 protons)
   Hydrogen [cytosol] + 2 H+ [cytosol] + Ubiquinone-8 [cytosol] -> 2 H+ [extracellular space] + Ubiquinol-8 [cytosol]
   Genes: Pseudomonas_E_sp._S8_bc07__testmultiplegenomes.RAST.CDS.1589 or Pseudomonas_E_sp._S8_bc07__testmultiplegenomes.RAST.CDS.5451

16. NADH dehydrogenase (ubiquinone-8 )
   H+ + NADH + Ubiquinone-8 -> NAD+ + Ubiquinol-8  (cytosol)
   Genes: (Pseudomonas_E_sp._S8_bc07__testmultiplegenomes.RAST.CDS.5523 or Pseudomonas_E_sp._S8_bc07__testmultiplegenomes.RAST.CDS.1787) or (Pseudomonas_E_sp._S8_bc07__testmultiplegenomes.RAST.CDS.2521 or Pseudomonas_E_sp._S8_bc07__testmultiplegenomes.RAST.CDS.938 or Pseudomonas_E_sp._S8_bc07__testmultiplegenomes.RAST.CDS.2102 or Pseudomonas_E_sp._S8_bc07__testmultiplegenomes.RAST.CDS.4419) or Pseudomonas_E_sp._S8_bc07__testmultiplegenomes.RAST.CDS.2360

17. NADH dehydrogenase (ubiquinone-8 & 3.5 protons), EC 1.6.5.3
   4.5 H+ [cytosol] + NADH [cytosol] + Ubiquinone-8 [cytosol] -> 3.5 H+ [extracellular space] + NAD+ [cytosol] + Ubiquinol-8 [cytosol]
   Genes: Pseudomonas_E_sp._S8_bc07__testmultiplegenomes.RAST.CDS.290 and Pseudomonas_E_sp._S8_bc07__testmultiplegenomes.RAST.CDS.284 and Pseudomonas_E_sp._S8_bc07__testmultiplegenomes.RAST.CDS.289 and Pseudomonas_E_sp._S8_bc07__testmultiplegenomes.RAST.CDS.296 and Pseudomonas_E_sp._S8_bc07__testmultiplegenomes.RAST.CDS.295 and Pseudomonas_E_sp._S8_bc07__testmultiplegenomes.RAST.CDS.288 and Pseudomonas_E_sp._S8_bc07__testmultiplegenomes.RAST.CDS.296 and Pseudomonas_E_sp._S8_bc07__testmultiplegenomes.RAST.CDS.291 and Pseudomonas_E_sp._S8_bc07__testmultiplegenomes.RAST.CDS.297 and Pseudomonas_E_sp._S8_bc07__testmultiplegenomes.RAST.CDS.292 and Pseudomonas_E_sp._S8_bc07__testmultiplegenomes.RAST.CDS.285 and (Pseudomonas_E_sp._S8_bc07__testmultiplegenomes.RAST.CDS.294 or Pseudomonas_E_sp._S8_bc07__testmultiplegenomes.RAST.CDS.293) and Pseudomonas_E_sp._S8_bc07__testmultiplegenomes.RAST.CDS.298 and (Pseudomonas_E_sp._S8_bc07__testmultiplegenomes.RAST.CDS.287 or Pseudomonas_E_sp._S8_bc07__testmultiplegenomes.RAST.CDS.286)

18. NADH dehydrogenase (demethylmenaquinone-8 & 0 protons)
   2-Demethylmenaquinone 8 + H+ + NADH -> 2-Demethylmenaquinol 8 + NAD+  (cytosol)
   Genes: Pseudomonas_E_sp._S8_bc07__testmultiplegenomes.RAST.CDS.1787 or Pseudomonas_E_sp._S8_bc07__testmultiplegenomes.RAST.CDS.5523

19. Nitrate reductase (Ubiquinol-8)
   2 H+ [cytosol] + Nitrate [cytosol] + Ubiquinol-8 [cytosol] -> H2O [cytosol] + 2 H+ [extracellular space] + Nitrite [cytosol] + Ubiquinone-8 [cytosol]
   Genes: Pseudomonas_E_sp._S8_bc07__testmultiplegenomes.RAST.CDS.2397 or Pseudomonas_E_sp._S8_bc07__testmultiplegenomes.RAST.CDS.2398

20. nitrite Reductase (NADH), EC 1.7.1.15, 1.7.1.4
   5 H+ + 3 NADH + Nitrite -> 2 H2O + 3 NAD+ + Ammonium  (cytosol)
   Genes: (Pseudomonas_E_sp._S8_bc07__testmultiplegenomes.RAST.CDS.2397 or Pseudomonas_E_sp._S8_bc07__testmultiplegenomes.RAST.CDS.2398) and Pseudomonas_E_sp._S8_bc07__testmultiplegenomes.RAST.CDS.2396 and Pseudomonas_E_sp._S8_bc07__testmultiplegenomes.RAST.CDS.2395

21. Nitrite reductase (NADP), EC 1.7.1.4
   5 H+ + 3 NADPH + Nitrite -> 2 H2O + 3 NADP+ + Ammonium  (cytosol)
   Genes: Pseudomonas_E_sp._S8_bc07__testmultiplegenomes.RAST.CDS.2396 or Pseudomonas_E_sp._S8_bc07__testmultiplegenomes.RAST.CDS.2395

22. polyphosphate kinase
   ATP + Diphosphate -> ADP + triphosphate(5-)  (cytosol)
   Genes: Pseudomonas_E_sp._S8_bc07__testmultiplegenomes.RAST.CDS.4808

23. polyphosphate kinase
   ATP + phosphate <-> ADP + Diphosphate  (cytosol)
   Genes: Pseudomonas_E_sp._S8_bc07__testmultiplegenomes.RAST.CDS.4808

24. cytochrome oxidase bd (menaquinol-8: 2 protons)
   2 H+ [cytosol] + Menaquinol 8 [cytosol] + 0.5 O2 [cytosol] -> H2O [cytosol] + 2 H+ [extracellular space] + Menaquinone 8 [cytosol]
   Genes: (Pseudomonas_E_sp._S8_bc07__testmultiplegenomes.RAST.CDS.1588 or Pseudomonas_E_sp._S8_bc07__testmultiplegenomes.RAST.CDS.5452) or Pseudomonas_E_sp._S8_bc07__testmultiplegenomes.RAST.CDS.2621 or Pseudomonas_E_sp._S8_bc07__testmultiplegenomes.RAST.CDS.5736 or (Pseudomonas_E_sp._S8_bc07__testmultiplegenomes.RAST.CDS.5734 or Pseudomonas_E_sp._S8_bc07__testmultiplegenomes.RAST.CDS.5733) or (Pseudomonas_E_sp._S8_bc07__testmultiplegenomes.RAST.CDS.1589 or Pseudomonas_E_sp._S8_bc07__testmultiplegenomes.RAST.CDS.5451) or Pseudomonas_E_sp._S8_bc07__testmultiplegenomes.RAST.CDS.5683 or Pseudomonas_E_sp._S8_bc07__testmultiplegenomes.RAST.CDS.5732 or Pseudomonas_E_sp._S8_bc07__testmultiplegenomes.RAST.CDS.5735 or Pseudomonas_E_sp._S8_bc07__testmultiplegenomes.RAST.CDS.5682

25. NADH dehydrogenase (menaquinone-8 & 0 protons)
   H+ + Menaquinone 8 + NADH -> Menaquinol 8 + NAD+  (cytosol)
   Genes: Pseudomonas_E_sp._S8_bc07__testmultiplegenomes.RAST.CDS.1787 or Pseudomonas_E_sp._S8_bc07__testmultiplegenomes.RAST.CDS.5523

26. Nitrate reductase (Menaquinol-8)
   2 H+ [cytosol] + Menaquinol 8 [cytosol] + Nitrate [cytosol] -> H2O [cytosol] + 2 H+ [extracellular space] + Menaquinone 8 [cytosol] + Nitrite [cytosol]
   Genes: (Pseudomonas_E_sp._S8_bc07__testmultiplegenomes.RAST.CDS.2398 or Pseudomonas_E_sp._S8_bc07__testmultiplegenomes.RAST.CDS.2397) or Pseudomonas_E_sp._S8_bc07__testmultiplegenomes.RAST.CDS.2395